# Microbial metabolism in diverse environments - Allomicrovenator marinus (part 2 of 2)
KEGG pathway bbae01120
Organism: Allomicrovenator marinus (Prokaryotes > Bacteria > Deltaproteobacteria > Allomicrovenator)
Derived from the reference map by orthology, which does not show that the pathway is active here.

[Further reactions]
Succinate semialdehyde <=> Succinate. Succinate semialdehyde + NAD+ + H2O <=> Succinate + NADH + H+ (R00713, EC 1.2.1.16). Catalysed by succinate-semialdehyde dehydrogenase / glutarate-semialdehyde dehydrogenase: FRD01_11025.
Succinate semialdehyde <=> Succinate. Succinate semialdehyde + NADP+ + H2O <=> Succinate + NADPH + H+ (R00714, EC 1.2.1.16, 1.2.1.79). Catalysed by succinate-semialdehyde dehydrogenase / glutarate-semialdehyde dehydrogenase: FRD01_11025.
(S)-3-Hydroxybutanoyl-CoA <=> Acetoacetyl-CoA. (S)-3-Hydroxybutanoyl-CoA + NADP+ <=> Acetoacetyl-CoA + NADPH + H+ (R01976, EC 1.1.1.157). Catalysed by 3-hydroxybutyryl-CoA dehydrogenase: FRD01_02140.
L-Glutamate <=> L-Glutamine. 2 L-Glutamate + 2 Oxidized ferredoxin <=> L-Glutamine + 2-Oxoglutarate + 2 Reduced ferredoxin + 2 H+ (R00021, EC 1.4.7.1). Catalysed by glutamate synthase (ferredoxin): gltB (FRD01_18100).
L-Glutamate <=> 2-Oxoglutarate. L-Glutamate + NAD+ + H2O <=> 2-Oxoglutarate + Ammonia + NADH + H+ (R00243, EC 1.4.1.3). Catalysed by glutamate dehydrogenase (NAD(P)+): FRD01_04400.
2-Oxoglutarate <=> Succinyl-CoA. 2-Oxoglutarate + CoA + NAD+ <=> Succinyl-CoA + CO2 + NADH + H+ (R08549, EC 1.2.1.105). Catalysed by 2-oxoglutarate dehydrogenase E1 component: FRD01_10895; dihydrolipoyl dehydrogenase: lpdA, FRD01_17225; 2-oxoglutarate dehydrogenase E2 component (dihydrolipoamide succinyltransferase): odhB (FRD01_11940), FRD01_16945.
L-Glutamate <=> L-Glutamyl-tRNA(Glu). tRNA(Glu) + L-Glutamate + ATP <=> L-Glutamyl-tRNA(Glu) + Diphosphate + AMP (R05578, EC 6.1.1.17). Catalysed by glutamyl-tRNA synthetase: gluQ (FRD01_11030), FRD01_11600.
L-Glutamyl-tRNA(Glu) <=> (S)-4-Amino-5-oxopentanoate. L-Glutamyl-tRNA(Glu) + NADPH + H+ <=> (S)-4-Amino-5-oxopentanoate + tRNA(Glu) + NADP+ (R04109, EC 1.2.1.70). Catalysed by glutamyl-tRNA reductase: FRD01_00820.
(S)-4-Amino-5-oxopentanoate <=> 5-Aminolevulinate. 5-Aminolevulinate <=> (S)-4-Amino-5-oxopentanoate (R02272, EC 5.4.3.8). Catalysed by glutamate-1-semialdehyde 2,1-aminomutase: hemL (FRD01_00805).
5-Aminolevulinate <=> Porphobilinogen. 2 5-Aminolevulinate <=> Porphobilinogen + 2 H2O (R00036, EC 4.2.1.24). Catalysed by porphobilinogen synthase: hemB (FRD01_21610).
Porphobilinogen <=> Hydroxymethylbilane. 4 Porphobilinogen + H2O <=> Hydroxymethylbilane + 4 Ammonia (R00084, EC 2.5.1.61). Catalysed by hydroxymethylbilane synthase: hemC (FRD01_00825).
Hydroxymethylbilane <=> Uroporphyrinogen III. Hydroxymethylbilane <=> Uroporphyrinogen III + H2O (R03165, EC 4.2.1.75). Catalysed by uroporphyrinogen-III synthase: FRD01_00830.
Isocitrate <=> Glyoxylate. Isocitrate <=> Succinate + Glyoxylate (R00479, EC 4.1.3.1). Catalysed by isocitrate/methylisocitrate lyase: aceA (FRD01_18095).
3-Phospho-D-glycerate <=> 3-Phosphonooxypyruvate. 3-Phospho-D-glycerate + NAD+ <=> 3-Phosphonooxypyruvate + NADH + H+ (R01513, EC 1.1.1.95). Catalysed by D-3-phosphoglycerate dehydrogenase / 2-oxoglutarate reductase: FRD01_19575.
D-Fructose 6-phosphate <=> D-Fructose 1,6-bisphosphate. Diphosphate + D-Fructose 6-phosphate <=> Orthophosphate + D-Fructose 1,6-bisphosphate (R00764, EC 2.7.1.90). Catalysed by ATP-dependent phosphofructokinase / diphosphate-dependent phosphofructokinase: FRD01_07180, FRD01_19480.
D-Ribose 5-phosphate <=> 5-Phospho-alpha-D-ribose 1-diphosphate. ATP + D-Ribose 5-phosphate <=> AMP + 5-Phospho-alpha-D-ribose 1-diphosphate (R01049, EC 2.7.6.1). Catalysed by ribose-phosphate pyrophosphokinase: FRD01_00420, FRD01_07090.
Glutaconyl-1-CoA <=> Crotonoyl-CoA. Glutaconyl-1-CoA <=> Crotonoyl-CoA + CO2 (R03028, EC 1.3.8.6, 7.2.4.5). Catalysed by glutaconyl-CoA/methylmalonyl-CoA decarboxylase subunit gamma: FRD01_04265.
L-Serine <=> O-Acetyl-L-serine. L-Serine + Acetyl-CoA <=> O-Acetyl-L-serine + CoA (R00586, EC 2.3.1.30). Catalysed by serine O-acetyltransferase: FRD01_07415.
Hydrogen sulfide + O-Acetyl-L-serine <=> Acetate + L-Cysteine. O-Acetyl-L-serine + Hydrogen sulfide <=> L-Cysteine + Acetate (R00897, EC 2.5.1.47). Catalysed by cysteine synthase: FRD01_05890, FRD01_07410, cysK (FRD01_07745), FRD01_23665.
L-Serine <=> 5,10-Methylenetetrahydromethanopterin. L-Serine + 5,6,7,8-Tetrahydromethanopterin <=> 5,10-Methylenetetrahydromethanopterin + Glycine + H2O (R09099, EC 2.1.2.1). Catalysed by glycine hydroxymethyltransferase: FRD01_01095.
2-Phospho-D-glycerate <=> 3-Phospho-D-glycerate (R01518, EC 5.4.2.12). Catalysed by 2,3-bisphosphoglycerate-independent phosphoglycerate mutase: FRD01_07405.
alpha-D-Glucose 6-phosphate <=> beta-D-Fructose 6-phosphate (R02740, EC 5.3.1.9). Catalysed by glucose-6-phosphate isomerase: FRD01_17940.
4-Maleylacetoacetate <=> 4-Fumarylacetoacetate (R03181, EC 5.2.1.2). Catalysed by maleylacetoacetate isomerase: maiA (FRD01_04180), FRD01_13195.
S-(Hydroxymethyl)glutathione <=> S-Formylglutathione. S-(Hydroxymethyl)glutathione + NAD+ <=> S-Formylglutathione + NADH + H+ (R06983, EC 1.1.1.284). Catalysed by S-(hydroxymethyl)glutathione dehydrogenase / alcohol dehydrogenase: FRD01_15905.
S-Formylglutathione <=> Formate. S-Formylglutathione + H2O <=> Formate + Glutathione (R00527, EC 3.1.2.12). Catalysed by S-formylglutathione hydrolase: fghA (FRD01_10080).
Methylamine <=> N-Methyl-L-glutamate. Methylamine + L-Glutamate <=> Ammonia + N-Methyl-L-glutamate (R01586, EC 2.1.1.21). Catalysed by methylamine---glutamate N-methyltransferase subunit C: FRD01_18460.
L-Aspartate 4-semialdehyde <=> (2S,4S)-4-Hydroxy-2,3,4,5-tetrahydrodipicolinate. L-Aspartate 4-semialdehyde + Pyruvate <=> (2S,4S)-4-Hydroxy-2,3,4,5-tetrahydrodipicolinate + H2O (R10147, EC 4.3.3.7). Catalysed by 4-hydroxy-tetrahydrodipicolinate synthase: FRD01_00935.
3-Hydroxypimeloyl-CoA <=> 3-Oxopimeloyl-CoA. 3-Hydroxypimeloyl-CoA + NAD+ <=> 3-Oxopimeloyl-CoA + NADH + H+ (R05305, EC 1.1.1.35). Catalysed by 3-hydroxyacyl-CoA dehydrogenase / enoyl-CoA hydratase / 3-hydroxybutyryl-CoA epimerase: fadJ; 3-hydroxyacyl-CoA dehydrogenase: FRD01_06850.
3-Oxopimeloyl-CoA <=> Glutaryl-CoA. 3-Oxopimeloyl-CoA + CoA <=> Glutaryl-CoA + Acetyl-CoA (R05586, EC 2.3.1.16). Catalysed by acetyl-CoA acyltransferase: FRD01_06855, FRD01_08630, FRD01_23250.
Xanthine <=> Urate. Xanthine + NAD+ + H2O <=> Urate + NADH + H+ (R02103, EC 1.17.1.4). Catalysed by xanthine dehydrogenase small subunit: FRD01_00495; xanthine dehydrogenase large subunit: FRD01_00500.
5-Hydroxyisourate <=> 5-Hydroxy-2-oxo-4-ureido-2,5-dihydro-1H-imidazole-5-carboxylate. 5-Hydroxyisourate + H2O <=> 5-Hydroxy-2-oxo-4-ureido-2,5-dihydro-1H-imidazole-5-carboxylate (R06601, EC 3.5.2.17). Catalysed by 5-hydroxyisourate hydrolase: uraH (FRD01_23060).
5-Hydroxy-2-oxo-4-ureido-2,5-dihydro-1H-imidazole-5-carboxylate <=> (S)-Allantoin. 5-Hydroxy-2-oxo-4-ureido-2,5-dihydro-1H-imidazole-5-carboxylate <=> (S)-Allantoin + CO2 (R06604, EC 4.1.1.97). Catalysed by 2-oxo-4-hydroxy-4-carboxy-5-ureidoimidazoline decarboxylase: uraD (FRD01_23065).
(S)-Allantoin <=> Allantoate. (S)-Allantoin + H2O <=> Allantoate (R02425, EC 3.5.2.5). Catalysed by allantoinase: allB (FRD01_23075).
Allantoate <=> (S)-Ureidoglycolate + Urea. Allantoate + H2O <=> (S)-Ureidoglycolate + Urea (R02422, EC 3.5.3.4). Catalysed by allantoicase: alc (FRD01_23070).
Ammonia <=> L-Glutamine. ATP + L-Glutamate + Ammonia <=> ADP + Orthophosphate + L-Glutamine (R00253, EC 6.3.1.2). Catalysed by glutamine synthetase: glnA (FRD01_00900).
Acrylic acid <=> Acrylamide. Acrylic acid + Ammonia <=> Acrylamide + H2O (R05551, EC 3.5.1.4). Catalysed by amidase: FRD01_07915.
3'-Phosphoadenylyl sulfate <=> Adenylyl sulfate. 3'-Phosphoadenylyl sulfate + H2O <=> Adenylyl sulfate + Orthophosphate (R00508, EC 3.1.3.7). Catalysed by bifunctional oligoribonuclease and PAP phosphatase NrnA: FRD01_00875.
Thiosulfate <=> Sulfite. Thiosulfate + Cyanide ion <=> Sulfite + Thiocyanate (R01931, EC 2.8.1.1). Catalysed by thiosulfate/3-mercaptopyruvate sulfurtransferase: FRD01_07775; thiosulfate sulfurtransferase: FRD01_00620.
D-Glucose 1-phosphate <=> UDP-glucose. UTP + D-Glucose 1-phosphate <=> Diphosphate + UDP-glucose (R00289, EC 2.7.7.9). Catalysed by UTP--glucose-1-phosphate uridylyltransferase: galU (FRD01_05110).
UDP-glucose <=> UDP-glucuronate. UDP-glucose + H2O + 2 NAD+ <=> UDP-glucuronate + 2 NADH + 2 H+ (R00286, EC 1.1.1.22). Catalysed by UDPglucose 6-dehydrogenase: FRD01_11205.
Ethanol <=> Acetaldehyde. Ethanol + NADP+ <=> Acetaldehyde + NADPH + H+ (R00746, EC 1.1.1.2). Catalysed by alcohol dehydrogenase (NADP+): FRD01_19715; alcohol dehydrogenase (NADP+): FRD01_12255.
Ethanol <=> Acetaldehyde. Ethanol + NAD+ <=> Acetaldehyde + NADH + H+ (R00754, EC 1.1.1.1). Catalysed by S-(hydroxymethyl)glutathione dehydrogenase / alcohol dehydrogenase: FRD01_15905.
D-Fructose 1-phosphate <=> Glycerone phosphate. D-Fructose 1-phosphate <=> Glycerone phosphate + D-Glyceraldehyde (R02568, EC 4.1.2.13). Catalysed by fructose-bisphosphate aldolase, class I: FRD01_08180.
beta-D-Glucose <=> beta-D-Glucose 6-phosphate. ATP + beta-D-Glucose <=> ADP + beta-D-Glucose 6-phosphate (R01600, EC 2.7.1.2). Catalysed by glucokinase: FRD01_11655.
alpha-D-Glucose <=> alpha-D-Glucose 6-phosphate. ATP + alpha-D-Glucose <=> ADP + alpha-D-Glucose 6-phosphate (R01786, EC 2.7.1.2). Catalysed by glucokinase: FRD01_11655.
D-Glucose 1-phosphate <=> alpha-D-Glucose 6-phosphate (R00959, EC 5.4.2.2). Catalysed by phosphomannomutase / phosphoglucomutase: FRD01_09965.
Butanal <=> Butanoyl-CoA. Butanal + CoA + NAD+ <=> Butanoyl-CoA + NADH + H+ (R01172, EC 1.2.1.10). Catalysed by acetaldehyde dehydrogenase: FRD01_16495.
Butanoyl-CoA <=> Crotonoyl-CoA. Butanoyl-CoA + NAD+ <=> Crotonoyl-CoA + NADH + H+ (R01171, EC 1.3.1.44). Catalysed by enoyl-[acyl-carrier protein] reductase / trans-2-enoyl-CoA reductase (NAD+): FRD01_11875.
Pyridoxamine <=> Pyridoxal. Pyridoxamine + H2O + Oxygen <=> Pyridoxal + Ammonia + Hydrogen peroxide (R01710, EC 1.4.3.5). Catalysed by pyridoxamine 5'-phosphate oxidase: pdxH (FRD01_07480).
Pyridoxine <=> Pyridoxal. Pyridoxine + Oxygen <=> Pyridoxal + Hydrogen peroxide (R01711, EC 1.4.3.5). Catalysed by pyridoxamine 5'-phosphate oxidase: pdxH.
L-Homoserine <=> O-Phospho-L-homoserine. ATP + L-Homoserine <=> ADP + O-Phospho-L-homoserine (R01771, EC 2.7.1.39). Catalysed by homoserine kinase: FRD01_13175.
O-Phospho-L-homoserine <=> L-Threonine. O-Phospho-L-homoserine + H2O <=> L-Threonine + Orthophosphate (R01466, EC 4.2.3.1). Catalysed by threonine synthase: thrC (FRD01_13180).
L-Threonine <=> Glycine. L-Threonine <=> Glycine + Acetaldehyde (R00751, EC 4.1.2.48). Catalysed by threonine aldolase: ltaE (FRD01_23520).
L-Homoserine <=> L-Aspartate 4-semialdehyde. L-Homoserine + NAD+ <=> L-Aspartate 4-semialdehyde + NADH + H+ (R01773, EC 1.1.1.3). Catalysed by bifunctional aspartokinase / homoserine dehydrogenase 1: thrA.
L-Homoserine <=> L-Aspartate 4-semialdehyde. L-Homoserine + NADP+ <=> L-Aspartate 4-semialdehyde + NADPH + H+ (R01775, EC 1.1.1.3). Catalysed by bifunctional aspartokinase / homoserine dehydrogenase 1: thrA.
Pectate <=> 4-(4-Deoxy-alpha-D-gluc-4-enuronosyl)-D-galacturonate. Pectate <=> 4-(4-Deoxy-alpha-D-gluc-4-enuronosyl)-D-galacturonate + Pectate (R02361, EC 4.2.2.2). Catalysed by pectate lyase: FRD01_22785.
6-Hydroxyhexanoic acid <=> Adipate semialdehyde. 6-Hydroxyhexanoic acid + NADP+ <=> Adipate semialdehyde + NADPH + H+ (R05231, EC 1.1.1.2). Catalysed by alcohol dehydrogenase (NADP+): FRD01_19715.
N-Succinyl-LL-2,6-diaminoheptanedioate <=> LL-2,6-Diaminoheptanedioate. N-Succinyl-LL-2,6-diaminoheptanedioate + H2O <=> Succinate + LL-2,6-Diaminoheptanedioate (R02734, EC 3.5.1.18). Catalysed by succinyl-diaminopimelate desuccinylase: FRD01_08900, FRD01_17635.
LL-2,6-Diaminoheptanedioate <=> meso-2,6-Diaminoheptanedioate (R02735, EC 5.1.1.7). Catalysed by diaminopimelate epimerase: dapF (FRD01_01710).
meso-2,6-Diaminoheptanedioate <=> L-Lysine. meso-2,6-Diaminoheptanedioate <=> L-Lysine + CO2 (R00451, EC 4.1.1.20). Catalysed by bifunctional diaminopimelate decarboxylase / aspartate kinase: FRD01_07565.
L-Fuculose 1-phosphate <=> (S)-Lactaldehyde + Glycerone phosphate. L-Fuculose 1-phosphate <=> Glycerone phosphate + (S)-Lactaldehyde (R02262, EC 4.1.2.17). Catalysed by L-fuculose-phosphate aldolase: FRD01_01660.
D-Allose 6-phosphate <=> D-Allulose 6-phosphate (R09030, EC 5.3.1.6). Catalysed by ribose 5-phosphate isomerase B: rpiB.
3-Hydroxy-3-(4-methylpent-3-en-1-yl)glutaryl-CoA <=> 7-Methyl-3-oxo-6-octenoyl-CoA. 3-Hydroxy-3-(4-methylpent-3-en-1-yl)glutaryl-CoA <=> 7-Methyl-3-oxo-6-octenoyl-CoA + Acetate (R08090, EC 4.1.3.4). Catalysed by hydroxymethylglutaryl-CoA lyase: FRD01_17000.
7-Methyl-3-oxo-6-octenoyl-CoA <=> 5-Methylhex-4-enoyl-CoA + Acetyl-CoA. 7-Methyl-3-oxo-6-octenoyl-CoA + CoA <=> 5-Methylhex-4-enoyl-CoA + Acetyl-CoA (R08091, EC 2.3.1.16). Catalysed by acetyl-CoA acyltransferase: FRD01_06855, FRD01_08630, FRD01_23250.
(2E)-5-Methylhexa-2,4-dienoyl-CoA <=> 3-Hydroxy-5-methylhex-4-enoyl-CoA. (2E)-5-Methylhexa-2,4-dienoyl-CoA + H2O <=> 3-Hydroxy-5-methylhex-4-enoyl-CoA (R08093, EC 4.2.1.17). Catalysed by 3-hydroxyacyl-CoA dehydrogenase / enoyl-CoA hydratase / 3-hydroxybutyryl-CoA epimerase: fadJ.
3-Hydroxy-5-methylhex-4-enoyl-CoA <=> 5-Methyl-3-oxo-4-hexenoyl-CoA. 3-Hydroxy-5-methylhex-4-enoyl-CoA + NAD+ <=> 5-Methyl-3-oxo-4-hexenoyl-CoA + NADH + H+ (R08094, EC 1.1.1.35). Catalysed by 3-hydroxyacyl-CoA dehydrogenase / enoyl-CoA hydratase / 3-hydroxybutyryl-CoA epimerase: fadJ.
5-Methyl-3-oxo-4-hexenoyl-CoA <=> 3-Methylcrotonyl-CoA. 5-Methyl-3-oxo-4-hexenoyl-CoA + CoA <=> 3-Methylcrotonyl-CoA + Acetyl-CoA (R08095, EC 2.3.1.16). Catalysed by acetyl-CoA acyltransferase: FRD01_06855, FRD01_08630, FRD01_23250.
2,3,4,5-Tetrahydrodipicolinate <=> (2S,4S)-4-Hydroxy-2,3,4,5-tetrahydrodipicolinate. 2,3,4,5-Tetrahydrodipicolinate + NAD+ + H2O <=> (2S,4S)-4-Hydroxy-2,3,4,5-tetrahydrodipicolinate + NADH + H+ (R04198, EC 1.17.1.8). Catalysed by 4-hydroxy-tetrahydrodipicolinate reductase: FRD01_00930.
2,3,4,5-Tetrahydrodipicolinate <=> (2S,4S)-4-Hydroxy-2,3,4,5-tetrahydrodipicolinate. 2,3,4,5-Tetrahydrodipicolinate + NADP+ + H2O <=> (2S,4S)-4-Hydroxy-2,3,4,5-tetrahydrodipicolinate + NADPH + H+ (R04199, EC 1.17.1.8). Catalysed by 4-hydroxy-tetrahydrodipicolinate reductase: FRD01_00930.
2,3,4,5-Tetrahydrodipicolinate <=> N-Succinyl-2-L-amino-6-oxoheptanedioate. Succinyl-CoA + 2,3,4,5-Tetrahydrodipicolinate + H2O <=> CoA + N-Succinyl-2-L-amino-6-oxoheptanedioate (R04365, EC 2.3.1.117). Catalysed by 2,3,4,5-tetrahydropyridine-2,6-dicarboxylate N-succinyltransferase: FRD01_06275.
N-Succinyl-LL-2,6-diaminoheptanedioate <=> N-Succinyl-2-L-amino-6-oxoheptanedioate. N-Succinyl-LL-2,6-diaminoheptanedioate + 2-Oxoglutarate <=> N-Succinyl-2-L-amino-6-oxoheptanedioate + L-Glutamate (R04475, EC 2.6.1.17). Catalysed by acetylornithine/N-succinyldiaminopimelate aminotransferase: FRD01_00305.
trans-3-Chloro-2-propene-1-ol <=> trans-3-Chloroallyl aldehyde. trans-3-Chloro-2-propene-1-ol + NAD+ <=> trans-3-Chloroallyl aldehyde + NADH + H+ (R05233, EC 1.1.1.1). Catalysed by S-(hydroxymethyl)glutathione dehydrogenase / alcohol dehydrogenase: FRD01_15905.
cis-3-Chloro-2-propene-1-ol <=> cis-3-Chloroallyl aldehyde. cis-3-Chloro-2-propene-1-ol + NAD+ <=> cis-3-Chloroallyl aldehyde + NADH + H+ (R05234, EC 1.1.1.1). Catalysed by S-(hydroxymethyl)glutathione dehydrogenase / alcohol dehydrogenase: FRD01_15905.
Benzoylacetyl-CoA <=> Benzoyl-CoA. Benzoylacetyl-CoA + CoA <=> Benzoyl-CoA + Acetyl-CoA (R05506, EC 2.3.1.16). Catalysed by acetyl-CoA acyltransferase: FRD01_06855, FRD01_08630, FRD01_23250.
1-Hydroxymethylnaphthalene <=> 1-Naphthaldehyde. 1-Hydroxymethylnaphthalene + NAD+ <=> 1-Naphthaldehyde + NADH + H+ (R06917, EC 1.1.1.1). Catalysed by S-(hydroxymethyl)glutathione dehydrogenase / alcohol dehydrogenase: FRD01_15905.
(2-Naphthyl)methanol <=> 2-Naphthaldehyde. (2-Naphthyl)methanol + NAD+ <=> 2-Naphthaldehyde + NADH + H+ (R06927, EC 1.1.1.1). Catalysed by S-(hydroxymethyl)glutathione dehydrogenase / alcohol dehydrogenase: FRD01_15905.
2-Phenylacetamide <=> Phenylacetic acid. 2-Phenylacetamide + H2O <=> Phenylacetic acid + Ammonia (R02540, EC 3.5.1.4). Catalysed by amidase: FRD01_07915.
Thiobenzamide <=> Thiobenzamide S-oxide. Thiobenzamide + Oxygen + NADPH + H+ <=> Thiobenzamide S-oxide + NADP+ + H2O (R07836, EC 1.14.13.-). Catalysed by monooxygenase: FRD01_03850.
Thiobenzamide S-oxide <=> Thiobenzamide S,S-dioxide. Thiobenzamide S-oxide + NADPH + H+ + Oxygen <=> Thiobenzamide S,S-dioxide + NADP+ + H2O (R07837, EC 1.14.13.-). Catalysed by monooxygenase: FRD01_03850.
Benzamide <=> Benzoate. Benzamide + H2O <=> Benzoate + Ammonia (R05590, EC 3.5.1.4). Catalysed by amidase: FRD01_07915.
Trinitrotoluene <=> 4-Hydroxylamino-2,6-dinitrotoluene. Trinitrotoluene + 2 NADPH + 2 H+ <=> 4-Hydroxylamino-2,6-dinitrotoluene + 2 NADP+ + H2O (R08014, EC 1.-.-.-). Catalysed by N-ethylmaleimide reductase: FRD01_14770.
Trinitrotoluene <=> 4-Hydroxylamino-2,6-dinitrotoluene. Trinitrotoluene + 2 NADH + 2 H+ <=> 4-Hydroxylamino-2,6-dinitrotoluene + 2 NAD+ + H2O (R08017, EC 1.-.-.-). Catalysed by N-ethylmaleimide reductase: FRD01_14770.
Trinitrotoluene <=> 2-Hydroxylamino-4,6-dinitrotoluene. Trinitrotoluene + 2 NADH + 2 H+ <=> 2-Hydroxylamino-4,6-dinitrotoluene + 2 NAD+ + H2O (R08042, EC 1.-.-.-). Catalysed by N-ethylmaleimide reductase: FRD01_14770.
Links (R)-(+)-Citronellal and Citronellate. (R)-(+)-Citronellal + NAD+ + H2O <=> Citronellate + NADH + H+ (R08087, EC 1.2.1.-). Catalysed by citronellol/citronellal dehydrogenase: FRD01_13835; citronellol/citronellal dehydrogenase: FRD01_16635.
Citronellyl-CoA <=> Geranoyl-CoA. Citronellyl-CoA + Acceptor <=> Geranoyl-CoA + Reduced acceptor (R08089, EC 1.3.99.-). Catalysed by citronellyl-CoA dehydrogenase: FRD01_06480.
Links (S)-(-)-Citronellal and Citronellate. (S)-(-)-Citronellal + NAD+ + H2O <=> Citronellate + NADH + H+ (R08096, EC 1.2.1.-). Catalysed by citronellol/citronellal dehydrogenase: FRD01_13835; citronellol/citronellal dehydrogenase: FRD01_16635.
Links beta-Citronellol and (R)-(+)-Citronellal. beta-Citronellol + NAD+ <=> (R)-(+)-Citronellal + NADH + H+ (R10125, EC 1.1.1.-). Catalysed by citronellol/citronellal dehydrogenase: FRD01_13835; citronellol/citronellal dehydrogenase: FRD01_16635.
Links (-)-Citronellol and (S)-(-)-Citronellal. (-)-Citronellol + NAD+ <=> (S)-(-)-Citronellal + NADH + H+ (R10126, EC 1.1.1.-). Catalysed by citronellol/citronellal dehydrogenase: FRD01_13835; citronellol/citronellal dehydrogenase: FRD01_16635.
3,24-Dioxocholest-4-en-26-oyl-CoA <=> 3-Oxochol-4-en-24-oyl-CoA. 3,24-Dioxocholest-4-en-26-oyl-CoA + CoA <=> 3-Oxochol-4-en-24-oyl-CoA + Propanoyl-CoA (R13467, EC 2.3.1.16). Catalysed by acetyl-CoA acyltransferase: FRD01_06855, FRD01_08630, FRD01_23250.
3,22-Dioxochol-4-en-24-oyl-CoA <=> 3-Oxopregnene-20-carboxyl-CoA. 3,22-Dioxochol-4-en-24-oyl-CoA + CoA <=> 3-Oxopregnene-20-carboxyl-CoA + Acetyl-CoA (R13471, EC 2.3.1.16). Catalysed by acetyl-CoA acyltransferase: FRD01_06855, FRD01_08630, FRD01_23250.
3-[(3aS,4S,5R,7aS)-5-Hydroxy-7a-methyl-1-oxooctahydro-1H-inden-4-yl]-3-oxopropanoyl-CoA <=> (3aS,4S,5R,7aS)-5-Hydroxy-7a-methyl-1-oxooctahydro-1H-indene-4-carboxyl-CoA + Acetyl-CoA. 3-[(3aS,4S,5R,7aS)-5-Hydroxy-7a-methyl-1-oxooctahydro-1H-inden-4-yl]-3-oxopropanoyl-CoA + CoA <=> (3aS,4S,5R,7aS)-5-Hydroxy-7a-methyl-1-oxooctahydro-1H-indene-4-carboxyl-CoA + Acetyl-CoA (R13479, EC 2.3.1.16). Catalysed by acetyl-CoA acyltransferase: FRD01_06855, FRD01_08630, FRD01_23250.
9-Carboxy-6-methyl-3,7-dioxononanoyl-CoA <=> 7-Carboxy-4-methyl-5-oxoheptanoyl-CoA. 9-Carboxy-6-methyl-3,7-dioxononanoyl-CoA + CoA <=> 7-Carboxy-4-methyl-5-oxoheptanoyl-CoA + Acetyl-CoA (R13483, EC 2.3.1.16). Catalysed by acetyl-CoA acyltransferase: FRD01_06855, FRD01_08630, FRD01_23250.

[Modules complete in this genome]
Pentose phosphate pathway, non-oxidative phase, fructose-6P => ribose-5P (M00007)

[Related pathways]
Glycolysis / Gluconeogenesis; Citrate cycle (TCA cycle); Pentose phosphate pathway; Pentose and glucuronate interconversions; Fructose and mannose metabolism; Ascorbate and aldarate metabolism; Purine metabolism; Glycine, serine and threonine metabolism; Lysine biosynthesis; Lysine degradation; Tyrosine metabolism; Phenylalanine metabolism; Benzoate degradation; Inositol phosphate metabolism; Pyruvate metabolism; Dioxin degradation; Xylene degradation; Chloroalkane and chloroalkene degradation; Naphthalene degradation; Aminobenzoate degradation; Glyoxylate and dicarboxylate metabolism; Nitrotoluene degradation; Styrene degradation; Methane metabolism; Carbon fixation by Calvin cycle; Other carbon fixation pathways; Vitamin B6 metabolism; Nicotinate and nicotinamide metabolism; Pinene, camphor and geraniol degradation; Nitrogen metabolism; Sulfur metabolism; Caprolactam degradation; Steroid degradation
